One subsystem of AGORA2 Escherichia coli P0299483 3, a genome-scale metabolic model of Escherichia coli P0299483 3, version 2.01: 8 reactions and 10 genes.

1. Adenosine phosphosulfate reductase (Menaquinol), EC 1.8.4.8
   Menaquinol 8 + Phosphoadenosine phosphosulfate → 2 proton + Menaquinone 8 + adenosine 3,5-bismonophosphate(4-) + Sulfite  (cytosol)
   Genes: 1125650.3.3193_12.peg

2. sulfite reductase (NADPH2), EC 1.8.1.2
   5 proton + 3 Nicotinamide adenine dinucleotide phosphate - reduced + Sulfite → 3 Water + Hydrogen sulfide + 3 Nicotinamide adenine dinucleotide phosphate  (cytosol)
   Genes: 1125650.3.3194_14.peg or 1125650.3.3195_15.peg

3. Thiosulfate Sulfurtransferase, EC 2.8.1.1
   hydrogen cyanide + thiosulfate(2-) ⇌ proton + Sulfite + thiocyanate  (cytosol)
   Genes: ECP02994833_RS05100

4. Sulfate adenyltransferase, EC 2.7.7.4
   ATP + GTP + Water + sulfate → 5-adenylyl sulfate(2-) + GDP + hydrogenphosphate + Diphosphate  (cytosol)
   Genes: ECP02994833_RS08380 and ECP02994833_RS08375

5. Taurine dioxygenase, EC 1.14.11.17
   2-Oxoglutarate + O2 + Taurine → Aminoacetaldehyde + Carbon dioxide + proton + Sulfite + Succinate  (cytosol)
   Genes: ECP02994833_RS20235

6. FMN-dependent monooxygenase taurine
   Reduced FMN + O2 + Taurine → Aminoacetaldehyde + FMN + Water + proton + Sulfite  (cytosol)
   Genes: ECP02994833_RS17260

7. AMP,sulfite:thioredoxin-disulfide oxidoreductase(adenosine-5-phosphosulfate-forming), EC 1.8.4.10
   Water + Phosphoadenosine phosphosulfate + Reduced thioredoxin → AMP + 2 proton + hydrogenphosphate + Sulfite + Oxidized thioredoxin  (cytosol)
   Genes: ECP02994833_RS08330 and unknown gene

8. Thioredoxin reductase (EC 1.8.1.9)
   proton + Nicotinamide adenine dinucleotide phosphate - reduced + Oxidized thioredoxin ⇌ Nicotinamide adenine dinucleotide phosphate + Reduced thioredoxin  (cytosol)
   Genes: ECP02994833_RS00930

Subsystem: Sulfur metabolism